Purine and Pyrimidine Biosynthesis in an organism or community that the file does not name
Subsystem of S_sonnei (behzadk/ParaGEM), a genome-scale metabolic model of an organism or community that the file does not name. It holds 24 reactions and 25 genes.
The model file names no subsystems; reactions are grouped by the subsystem or pathway that their identifiers have in BiGG, VMH, KEGG or MetaCyc, so a group may be only a fragment of its pathway.

1. Phosphoribosylaminoimidazole carboxylase (mutase rxn), EC 5.4.99.18
   5-amino-1-(5-phospho-D-ribosyl)imidazole-4-carboxylate <=> 5-phosphoribosyl-5-carboxyaminoimidazole  (cytosol)
   Genes: EFZ49776_1

2. Aspartate carbamoyltransferase, EC 2.1.3.2
   L-Aspartate + Carbamoyl phosphate => N-Carbamoyl-L-aspartate + H+ + Phosphate  (cytosol)
   Genes: EFZ52490_1 or (EFZ52489_1 and EFZ52490_1)

3. Dihydroorotase, EC 3.5.2.3
   (S)-Dihydroorotate + H2O <=> N-Carbamoyl-L-aspartate + H+  (cytosol)
   Genes: EFZ51355_1 Closed in the default model.

4. CTP synthase (glutamine), EC 6.3.4.2
   ATP + L-Glutamine + H2O + UTP => ADP + CTP + L-Glutamate + 2 H+ + Phosphate  (cytosol)
   Genes: EFZ53572_1

5. Dihydoorotic acid dehydrogenase (quinone8)
   (S)-Dihydroorotate + Ubiquinone-8 => Orotate + Ubiquinol-8  (cytosol)
   Genes: EFZ51211_1

6. Orotate phosphoribosyltransferase, EC 2.4.2.10
   Orotidine 5'-phosphate + Diphosphate <=> Orotate + 5-Phospho-alpha-D-ribose 1-diphosphate  (cytosol)
   Genes: EFZ52611_1

7. Glutamine phosphoribosyldiphosphate amidotransferase, EC 2.4.2.14
   L-Glutamine + H2O + 5-Phospho-alpha-D-ribose 1-diphosphate => L-Glutamate + Diphosphate + 5-Phospho-beta-D-ribosylamine  (cytosol)
   Genes: EFZ54195_1

8. Phosphoribosylglycinamide synthase, EC 6.3.4.13
   ATP + Glycine + 5-Phospho-beta-D-ribosylamine <=> ADP + N1-(5-Phospho-D-ribosyl)glycinamide + H+ + Phosphate  (cytosol)
   Genes: EFZ53184_1

9. Phosphoribosylglycinamide formyltransferase, EC 2.1.2.2
   10-Formyltetrahydrofolate + N1-(5-Phospho-D-ribosyl)glycinamide <=> N2-Formyl-N1-(5-phospho-D-ribosyl)glycinamide + H+ + 5,6,7,8-Tetrahydrofolate  (cytosol)
   Genes: EFZ54734_1

10. Phosphoribosylformylglycinamidine synthase, EC 6.3.5.3
   ATP + N2-Formyl-N1-(5-phospho-D-ribosyl)glycinamide + L-Glutamine + H2O => ADP + 2-(Formamido)-N1-(5-phospho-D-ribosyl)acetamidine + L-Glutamate + H+ + Phosphate  (cytosol)
   Genes: EFZ50899_1 or EFZ55126_1

11. Phosphoribosylaminoimidazole synthase, EC 6.3.3.1
   ATP + 2-(Formamido)-N1-(5-phospho-D-ribosyl)acetamidine => ADP + 5-amino-1-(5-phospho-D-ribosyl)imidazole + 2 H+ + Phosphate  (cytosol)
   Genes: EFZ54735_1

12. Phosphoribosylaminoimidazole carboxylase, EC 6.3.4.18
   5-amino-1-(5-phospho-D-ribosyl)imidazole + ATP + Bicarbonate => 5-phosphoribosyl-5-carboxyaminoimidazole + ADP + H+ + Phosphate  (cytosol)
   Genes: EFZ49777_1

13. Phosphoribosylaminoimidazolecarboxamide formyltransferase, EC 2.1.2.3
   10-Formyltetrahydrofolate + 5-Amino-1-(5-Phospho-D-ribosyl)imidazole-4-carboxamide <=> 5-Formamido-1-(5-phospho-D-ribosyl)imidazole-4-carboxamide + 5,6,7,8-Tetrahydrofolate  (cytosol)
   Genes: EFZ53185_1

14. IMP cyclohydrolase, EC 3.5.4.10
   H2O + IMP <=> 5-Formamido-1-(5-phospho-D-ribosyl)imidazole-4-carboxamide  (cytosol)
   Genes: EFZ53185_1

15. GAR transformylase-T, EC 2.1.2.-
   ATP + Formate + N1-(5-Phospho-D-ribosyl)glycinamide => ADP + N2-Formyl-N1-(5-phospho-D-ribosyl)glycinamide + H+ + Phosphate  (cytosol)
   Genes: EFZ52355_1

16. Dihydroorotic acid (menaquinone-8)
   (S)-Dihydroorotate + Menaquinone 8 => Menaquinol 8 + Orotate  (cytosol)
   Genes: EFZ51211_1

17. Orotidine-5'-phosphate decarboxylase, EC 4.1.1.23
   H+ + Orotidine 5'-phosphate => CO2 + UMP  (cytosol)
   Genes: EFZ53945_1

18. Phosphoribosylaminoimidazolesuccinocarboxamide synthase, EC 6.3.2.6
   5-amino-1-(5-phospho-D-ribosyl)imidazole-4-carboxylate + L-Aspartate + ATP => (S)-2-[5-Amino-1-(5-phospho-D-ribosyl)imidazole-4-carboxamido]succinate + ADP + H+ + Phosphate  (cytosol)
   Genes: EFZ54750_1 or EFZ54763_1

19. Adenylosuccinate lyase, EC 4.3.2.2
   (S)-2-[5-Amino-1-(5-phospho-D-ribosyl)imidazole-4-carboxamido]succinate <=> 5-Amino-1-(5-Phospho-D-ribosyl)imidazole-4-carboxamide + Fumarate  (cytosol)
   Genes: EFZ51426_1

20. Adenylsuccinate lyase, EC 4.3.2.2
   N6-(1,2-Dicarboxyethyl)-AMP <=> AMP + Fumarate  (cytosol)
   Genes: EFZ51426_1

21. Adenylosuccinate synthase, EC 6.3.4.4
   L-Aspartate + GTP + IMP => N6-(1,2-Dicarboxyethyl)-AMP + GDP + 2 H+ + Phosphate  (cytosol)
   Genes: EFZ52417_1 or EFZ52418_1

22. GMP reductase, EC 1.7.1.7
   GMP + 2 H+ + NADPH => IMP + NADP+ + Ammonium  (cytosol)
   Genes: EFZ51766_1

23. IMP dehydrogenase, EC 1.1.1.205
   H2O + IMP + NAD+ => H+ + NADH + Xanthosine 5'-phosphate  (cytosol)
   Genes: EFZ54725_1

24. GMP synthase, EC 6.3.5.2
   ATP + L-Glutamine + H2O + Xanthosine 5'-phosphate => AMP + L-Glutamate + GMP + 2 H+ + Diphosphate  (cytosol)
   Genes: EFZ54726_1

Genes: EFZ51426_1, EFZ52417_1, EFZ52418_1, EFZ53185_1, EFZ49777_1, EFZ49776_1, EFZ52490_1, EFZ52489_1, EFZ53572_1, EFZ51211_1, EFZ51355_1, EFZ54734_1, EFZ52355_1, EFZ54195_1, EFZ51766_1, EFZ54726_1, EFZ54725_1, EFZ53945_1, EFZ52611_1, EFZ53184_1, EFZ54735_1, EFZ54750_1, EFZ54763_1, EFZ50899_1, EFZ55126_1